# Cardiolipin Biosynthesis CL(13:0/a-15:0/22:0/a-25:0) (SMP0623850)

Organism: Rattus norvegicus
Category: Metabolite Pathway / Metabolic
Propagated by homology from SMP0196558

## Summary
Cardiolipin (CL) is an important component of the inner mitochondrial membrane where it constitutes about 20% of the total lipid composition. It is essential for the optimal function of numerous enzymes that are involved in mitochondrial energy metabolism (Wikipedia). Cardiolipin biosynthesis occurs mainly in the mitochondria, but there also exists an alternative synthesis route for CDP-diacylglycerol that takes place in the endoplasmic reticulum. This second route may supplement this pathway. All membrane-localized enzymes are coloured dark green in the image. First, dihydroxyacetone phosphate (or glycerone phosphate) from glycolysis is used by the cytosolic enzyme glycerol-3-phosphate dehydrogenase [NAD(+)] to synthesize sn-glycerol 3-phosphate. Second, the mitochondrial outer membrane enzyme glycerol-3-phosphate acyltransferase esterifies an acyl-group to the sn-1 position of sn-glycerol 3-phosphate to form 1-acyl-sn-glycerol 3-phosphate (lysophosphatidic acid or LPA). Third, the enzyme 1-acyl-sn-glycerol-3-phosphate acyltransferase converts LPA into phosphatidic acid (PA or 1,2-diacyl-sn-glycerol 3-phosphate) by esterifying an acyl-group to the sn-2 position of the glycerol backbone. PA is then transferred to the inner mitochondrial membrane to continue cardiolipin synthesis. Fourth, magnesium-dependent phosphatidate cytidylyltransferase catalyzes the conversion of PA into CDP-diacylglycerol. Fifth, CDP-diacylglycerol--glycerol-3-phosphate 3-phosphatidyltransferase synthesizes phosphatidylglycerophosphate (PGP). Sixth, phosphatidylglycerophosphatase and protein-tyrosine phosphatase dephosphorylates PGP to form phosphatidylglycerol (PG). Last, cardiolipin synthase catalyzes the synthesis of cardiolipin by transferring a phosphatidyl group from a second CDP-diacylglycerol to PG. It requires a divalent metal cation cofactor.

## References
PMID 15057822, PMID 22673903, PMID 15489334, PMID 15632090